KEGG-1 (Salb-GEM): genome-scale metabolic model of Streptomyces albus J1074
Automatically generated from KEGG Release 87.1

The model has 1658 reactions, 1919 metabolites and 1051 genes. Metabolites by compartment: system 1919.

Subsystems (reactions, genes):
- Reactions with no subsystem: 197, 256
- Purine metabolism: 76, 68
- Porphyrin and chlorophyll metabolism: 50, 41
- Glycine, serine and threonine metabolism: 44, 59
- Pyrimidine metabolism: 42, 31
- Glyoxylate and dicarboxylate metabolism: 40, 77
- Cysteine and methionine metabolism: 39, 33
- Fatty acid biosynthesis: 37, 50
- Methane metabolism: 36, 50
- Arginine and proline metabolism: 34, 30
- Glycolysis / Gluconeogenesis: 33, 73
- Butanoate metabolism: 33, 89
- Valine, leucine and isoleucine degradation: 33, 71
- Alanine, aspartate and glutamate metabolism: 32, 40
- Fatty acid degradation: 32, 46
- Benzoate degradation: 31, 71
- Carbon fixation pathways in prokaryotes: 31, 62
- Pyruvate metabolism: 30, 69
- Amino sugar and nucleotide sugar metabolism: 29, 40
- Pentose phosphate pathway: 29, 49
- Starch and sucrose metabolism: 28, 38
- Nicotinate and nicotinamide metabolism: 27, 25
- Propanoate metabolism: 26, 71
- Aminoacyl-tRNA biosynthesis: 24, 30
- Tyrosine metabolism: 23, 29
- Valine, leucine and isoleucine biosynthesis: 22, 19
- Tryptophan metabolism: 21, 44
- Fructose and mannose metabolism: 21, 27
- Phenylalanine metabolism: 20, 58
- Aminobenzoate degradation: 20, 34
- Carotenoid biosynthesis: 20, 8
- Arginine biosynthesis: 19, 31
- Phenylalanine, tyrosine and tryptophan biosynthesis: 19, 20
- Citrate cycle (TCA cycle): 18, 36
- Terpenoid backbone biosynthesis: 18, 20
- Folate biosynthesis: 18, 20
- Lysine biosynthesis: 18, 22
- Histidine metabolism: 18, 25
- Metabolism of xenobiotics by cytochrome P450: 18, 9
- Carbon fixation in photosynthetic organisms: 17, 19
- Pentose and glucuronate interconversions: 17, 28
- Ubiquinone and other terpenoid-quinone biosynthesis: 17, 21
- Fatty acid elongation: 17, 17
- Pantothenate and CoA biosynthesis: 16, 20
- Galactose metabolism: 16, 25
- Sulfur metabolism: 16, 17
- Lysine degradation: 15, 44
- Thiamine metabolism: 15, 15
- Peptidoglycan biosynthesis: 15, 12
- Selenocompound metabolism: 15, 15
- Biosynthesis of type II polyketide products: 15, 12
- Monobactam biosynthesis: 14, 15
- Cyanoamino acid metabolism: 14, 11
- Inositol phosphate metabolism: 14, 14
- Glycerophospholipid metabolism: 14, 17
- One carbon pool by folate: 14, 11
- Biotin metabolism: 14, 42
- Biosynthesis of enediyne antibiotics: 14, 37
- Nitrogen metabolism: 13, 16
- beta-Alanine metabolism: 13, 40
- Betalain biosynthesis: 13, 1
- Chloroalkane and chloroalkene degradation: 12, 19
- Biosynthesis of 12-, 14- and 16-membered macrolides: 12, 15
- Phenazine biosynthesis: 12, 6
- Sesquiterpenoid and triterpenoid biosynthesis: 12, 5
- Xylene degradation: 11, 10
- Glutathione metabolism: 11, 12
- Vitamin B6 metabolism: 11, 16
- Steroid hormone biosynthesis: 11, 13
- Geraniol degradation: 11, 22
- C5-Branched dibasic acid metabolism: 10, 14
- Glucosinolate biosynthesis: 10, 3
- Biosynthesis of unsaturated fatty acids: 10, 39
- Polyketide sugar unit biosynthesis: 10, 10
- Riboflavin metabolism: 9, 7
- Taurine and hypotaurine metabolism: 9, 11
- Ascorbate and aldarate metabolism: 9, 11
- Isoquinoline alkaloid biosynthesis: 9, 5
- Steroid degradation: 9, 14
- Limonene and pinene degradation: 9, 17
- Drug metabolism - cytochrome P450: 9, 10
- Streptomycin biosynthesis: 8, 20
- Glycerolipid metabolism: 8, 17
- Toluene degradation: 8, 6
- Styrene degradation: 8, 17
- Caprolactam degradation: 8, 28
- Chlorocyclohexane and chlorobenzene degradation: 8, 5
- Drug metabolism - other enzymes: 8, 6
- D-Glutamine and D-glutamate metabolism: 7, 10
- Lipoic acid metabolism: 7, 3
- Lipoarabinomannan (LAM) biosynthesis: 7, 6
- Naphthalene degradation: 6, 10
- Primary bile acid biosynthesis: 6, 2
- alpha-Linolenic acid metabolism: 6, 8
- Biosynthesis of secondary metabolites - unclassified: 5, 23
- Retinol metabolism: 5, 11
- Prodigiosin biosynthesis: 5, 42
- Indole alkaloid biosynthesis: 5, 0
- Carbapenem biosynthesis: 4, 4
- Novobiocin biosynthesis: 4, 12
- Sphingolipid metabolism: 4, 4
- Phenylpropanoid biosynthesis: 4, 7
- Penicillin and cephalosporin biosynthesis: 4, 12
- Biosynthesis of vancomycin group antibiotics: 4, 4
- Nitrotoluene degradation: 4, 1
- Monoterpenoid biosynthesis: 4, 1
- Synthesis and degradation of ketone bodies: 3, 9
- D-Alanine metabolism: 3, 10
- Tropane, piperidine and pyridine alkaloid biosynthesis: 3, 5
- Biosynthesis of siderophore group nonribosomal peptides: 3, 17
- Isoflavonoid biosynthesis: 3, 1
- Biosynthesis of ansamycins: 3, 5
- Glycosaminoglycan degradation: 3, 2
- Atrazine degradation: 2, 6
- Dioxin degradation: 2, 2
- Polycyclic aromatic hydrocarbon degradation: 2, 1
- Acarbose and validamycin biosynthesis: 2, 2
- D-Arginine and D-ornithine metabolism: 2, 1
- Arachidonic acid metabolism: 2, 1
- Tetracycline biosynthesis: 2, 2
- Neomycin, kanamycin and gentamicin biosynthesis: 1, 7
- Aflatoxin biosynthesis: 1, 6
- N-Glycan biosynthesis: 1, 1
- Zeatin biosynthesis: 1, 1
- Benzoxazinoid biosynthesis: 1, 3
- Furfural degradation: 1, 1
- Ether lipid metabolism: 1, 1
- Ethylbenzene degradation: 1, 6
- Glycosphingolipid biosynthesis - globo and isoglobo series: 1, 2
- Glycosphingolipid biosynthesis - ganglio series: 1, 2
- Bisphenol degradation: 1, 1
- Caffeine metabolism: 1, 1
- Insect hormone biosynthesis: 1, 6
- Phosphonate and phosphinate metabolism: 1, 3
- Various types of N-glycan biosynthesis: 1, 2
- Staurosporine biosynthesis: 1, 1